pber (Chenmengpin/computational-biology): Lipids SphingomyelinCeramideMetabolism
Organism: an organism or community that the file does not name
7 reactions and 3 genes.

- Palmitoyl-CoA(n-C16:0CoA) + Sphinganine => N-(hexadecanoyl)-sphinganine(dihydroceramide) + CoenzymeA + H+ in the cytosol. sphingosine N-acyltransferase, encoded by (PBANKA_110780) or (PBANKA_103830).
- Sphinganine + Stearoyl-CoA(n-C18:0CoA) => N-(octadecanoyl)-sphinganine + CoenzymeA + H+ in the cytosol. sphingosine N-acyltransferase, encoded by (PBANKA_110780) or (PBANKA_103830).
- C24:4-CoA9Z,12Z,15Z,18Z-tetracosatetraenoyl-CoA + Sphinganine => N-(tetracosanoyl)-sphinganine + CoenzymeA + H+ in the cytosol. sphingosine N-acyltransferase, encoded by (PBANKA_110780) or (PBANKA_103830).
- N-(octadecanoyl)-sphing-4-enine + UDPglucose => N-(-9Z-octadecanoyl)-1-_-glucosyl-sphing-4-enine + H+ + UDP in the cytosol. ceramide glucosyltransferase, encoded by PBANKA_090740.
- N-(octadecanoyl)-sphing-4-enine + UDPglucose => N-(octadecanoyl)-1-_-glucosyl-sphing-4-enine + H+ + UDP in the cytosol. UGCG 18 1 18 0 9z, encoded by PBANKA_090740.
- N-(tetracosanoyl)-sphing-4-enine + UDPglucose => N-(tetracosanoyl)-1-_-glucosyl-sphing-4-enine + H+ + UDP in the cytosol. UGCG 18 1 24 0, encoded by PBANKA_090740.
- N-(hexadecanoyl)-sphing-4-enine + UDPglucose => N-(hexadecanoyl)-1-_-glucosyl-sphing-4-enine + H+ + UDP in the cytosol. UGCG 18 1 16 0, encoded by PBANKA_090740.

Genes: PBANKA_110780, PBANKA_103830, PBANKA_090740